One subsystem of Model Exported from COBRA Toolbox (hongzhonglu/yeast_GEM_multi_omics_analysis), a genome-scale metabolic model of Saccharomyces cerevisiae S288C: 3 reactions and 2 genes.

1. IPC synthase (PI (1-18:1, 2-16:1) ceramide-1 (C24))
   ceramide-1 (C24) + 1-phosphatidyl-1D-myo-inositol (1-18:1, 2-16:1) → inositol-P-ceramide A (C24) + diglyceride (1-18:1, 2-16:1)  (cytoplasm)
   Genes: KEI1 and AUR1

2. IPC synthase (PI (1-16:1, 2-18:1) ceramide-1 (C24))
   ceramide-1 (C24) + 1-phosphatidyl-1D-myo-inositol (1-16:1, 2-18:1) → inositol-P-ceramide A (C24) + diglyceride (1-16:1, 2-18:1)  (cytoplasm)
   Genes: KEI1 and AUR1

3. IPC synthase (PI (1-18:1, 2-18:1) ceramide-1 (C26))
   ceramide-1 (C26) + 1-phosphatidyl-1D-myo-inositol (1-18:1, 2-18:1) → inositol-P-ceramide A (C26) + diglyceride (1-18:1, 2-18:1)  (cytoplasm)
   Genes: KEI1 and AUR1

Subsystem: Sphingoglycolipid metabolism